Cardiolipin Biosynthesis CL(a-13:0/15:0/i-15:0/i-22:0) (SMP0232198)

Organism: Homo sapiens
Category: Metabolite Pathway / Metabolic

Summary:
Cardiolipin (CL) is an important component of the inner mitochondrial membrane where it constitutes about 20% of the total lipid composition. It is essential for the optimal function of numerous enzymes that are involved in mitochondrial energy metabolism (Wikipedia). Cardiolipin biosynthesis occurs mainly in the mitochondria, but there also exists an alternative synthesis route for CDP-diacylglycerol that takes place in the endoplasmic reticulum. This second route may supplement this pathway. All membrane-localized enzymes are coloured dark green in the image. First, dihydroxyacetone phosphate (or glycerone phosphate) from glycolysis is used by the cytosolic enzyme glycerol-3-phosphate dehydrogenase [NAD(+)] to synthesize sn-glycerol 3-phosphate. Second, the mitochondrial outer membrane enzyme glycerol-3-phosphate acyltransferase esterifies an acyl-group to the sn-1 position of sn-glycerol 3-phosphate to form 1-acyl-sn-glycerol 3-phosphate (lysophosphatidic acid or LPA). Third, the enzyme 1-acyl-sn-glycerol-3-phosphate acyltransferase converts LPA into phosphatidic acid (PA or 1,2-diacyl-sn-glycerol 3-phosphate) by esterifying an acyl-group to the sn-2 position of the glycerol backbone. PA is then transferred to the inner mitochondrial membrane to continue cardiolipin synthesis. Fourth, magnesium-dependent phosphatidate cytidylyltransferase catalyzes the conversion of PA into CDP-diacylglycerol. Fifth, CDP-diacylglycerol--glycerol-3-phosphate 3-phosphatidyltransferase synthesizes phosphatidylglycerophosphate (PGP). Sixth, phosphatidylglycerophosphatase and protein-tyrosine phosphatase dephosphorylates PGP to form phosphatidylglycerol (PG). Last, cardiolipin synthase catalyzes the synthesis of cardiolipin by transferring a phosphatidyl group from a second CDP-diacylglycerol to PG. It requires a divalent metal cation cofactor.

Proteins:
Glycerol-3-phosphate dehydrogenase [NAD(+)], cytoplasmic (GPD1, P21695); 1-Acyl-sn-glycerol-3-phosphate acyltransferase epsilon (AGPAT5, Q9NUQ2); Phosphatidate cytidylyltransferase 2 (CDS2, O95674); CDP-diacylglycerol--glycerol-3-phosphate 3-phosphatidyltransferase, mitochondrial (PGS1, Q32NB8); Phosphatidylglycerophosphatase and protein-tyrosine phosphatase 1 (PTPMT1, Q8WUK0); Cardiolipin synthase (CRLS1, Q9UJA2); Glycerol-3-phosphate acyltransferase

Genes in the diagram:
GPAM

Metabolites:
Anteisotridecanoyl-CoA; CDP-DG(i-15:0/i-22:0); Coenzyme A; Cytidine monophosphate; Cytidine triphosphate; Dihydroxyacetone phosphate; Glycerol 3-phosphate; Hydrogen Ion; LysoPA(a-13:0/0:0); NAD; NADH; Pentadecanoyl-CoA; PG(16:0/16:0); Phosphate; Pyrophosphate; Water

Reactions among these elements:
1. Dihydroxyacetone phosphate + NADH => Glycerol 3-phosphate + NAD; catalyst: Glycerol-3-phosphate dehydrogenase [NAD(+)], cytoplasmic (GPD1)
2. Anteisotridecanoyl-CoA + Glycerol 3-phosphate => Coenzyme A + LysoPA(a-13:0/0:0); catalyst: Glycerol-3-phosphate acyltransferase (GPAM)

References:
PMID 16678169, PMID 21173190, PMID 22409430, PMID 18238778, PMID 16460752, PMID 24549054, PMID 7772607, PMID 14702039, PMID 17974005